One subsystem of reduced_model_S22 (LewisLabUCSD/iCHO3K), a genome-scale metabolic model of an organism or community that the file does not name: 5 reactions and 10 genes.

- FAD + butanoyl-coa => FADH2 + crotonoyl-coa in the mitochondrion. Butanoyl-CoA:oxygen 2-oxidoreductase (EC 1.3.3.6, 1.3.8.1, 1.3.8.7), encoded by Acads or Acadm or Acadsb or Acad11 or Acad9.
- h2o + crotonoyl-coa <=> (r)-3-hydroxybutanoyl-coa(4-) in the mitochondrion. 3-hydroxybutyryl-CoA dehydratase, mitochondrial (EC 4.2.1.55), encoded by Echdc2.
- NAD+ + (r)-3-hydroxybutanoate <=> H+ + NADH + acetoacetate in the mitochondrion. (R)-3-Hydroxybutanoate:NAD+ oxidoreductase (EC 1.1.1.30), encoded by Bdh1 or Bdh1.
- FAD + 2-hydroxyglutarate => 2-oxoglutarate + FADH2 in the mitochondrion. 2-Hydroxyglutarate:(acceptor) 2-oxidoreductase (EC 1.1.99.2), encoded by L2hgdh or D2hgdh.
- H+ + NADH + 2-oxoglutarate => NAD+ + 2-hydroxyglutarate in the cytosol. HMR_0719, encoded by Phgdh.

Genes: Acads, Acadm, Acadsb, Acad11, Acad9, Echdc2, Bdh1, L2hgdh, D2hgdh, Phgdh

Subsystem: BUTANOATE METABOLISM